B_fragilis_NCTC9343 (cumbof/muODE): conversion of succinate to propanoate
Organism: an organism or community that the file does not name
4 reactions and 10 genes.

reaction | equation | compartment | EC | gene rule | PMID
rxn00602_c0: (R)-Methylmalonyl-CoA CoA-carbonylmutase | L-methylmalonyl-CoA ⇌ Succinyl-CoA | cytosol | 5.4.99.2 | NC_003228_3_3530 and NC_003228_3_3531 | -
rxn09174_c0: Propanoyl-CoA: succinate CoA-transferase | Succinate + Propionyl-CoA ⇌ Succinyl-CoA + Propionate | cytosol | 2.8.3.27 | NC_003228_3_27 | -
rxn03674_c0: Methylmalonyl-CoA carboxy-lyase | Methylmalonyl-CoA → CO2 + Propionyl-CoA | cytosol | 4.1.1.9 | ((NC_003228_3_1526 or NC_003228_3_3058 or NC_003228_3_3276) and (NC_003228_3_2751 or NC_003228_3_3061)) or NC_003228_3_167 or NC_003228_3_4193 | -
rxn15539_c0: methylmalonyl-CoA carboxy-lyase | H+ + L-methylmalonyl-CoA → CO2 + Propionyl-CoA | cytosol | 4.1.1.9 | ((NC_003228_3_1526 or NC_003228_3_3058 or NC_003228_3_3276) and (NC_003228_3_2751 or NC_003228_3_3061)) or NC_003228_3_167 or NC_003228_3_4193 | -

Genes: NC_003228_3_3530, NC_003228_3_3531, NC_003228_3_1526, NC_003228_3_3058, NC_003228_3_3276, NC_003228_3_2751, NC_003228_3_3061, NC_003228_3_167, NC_003228_3_4193, NC_003228_3_27